Biosynthesis of secondary metabolites - Streptococcus mutans UA159 (serotype c) (part 1 of 2)
KEGG pathway smu01110
Organism: Streptococcus mutans UA159 (serotype c) (Prokaryotes > Bacteria > Bacilli > Streptococcus)
The steps and any description are KEGG's general ones. This genome's genes are matched to them by orthology.
Class: Pathway map

Valine/isoleucine biosynthesis, pyruvate => valine / 2-oxobutanoate => isoleucine (module M00019, complete in this genome):
(1) Pyruvate <=> (S)-2-Acetolactate. (S)-2-Acetolactate + CO2 <=> 2 Pyruvate (R00226, EC 2.2.1.6). Catalysed by acetolactate synthase I/II/III large subunit: alsS (SMU_1452), ilvB (SMU_231); acetolactate synthase I/III small subunit: ilvH (SMU_232).
(2) (S)-2-Acetolactate <=> 3-Hydroxy-3-methyl-2-oxobutanoic acid (R05071, EC 1.1.1.86). Catalysed by ketol-acid reductoisomerase: ilvC (SMU_233).
(3) 3-Hydroxy-3-methyl-2-oxobutanoic acid <=> (R)-2,3-Dihydroxy-3-methylbutanoate. (R)-2,3-Dihydroxy-3-methylbutanoate + NADP+ <=> 3-Hydroxy-3-methyl-2-oxobutanoic acid + NADPH + H+ (R04440, EC 1.1.1.86). Catalysed by ketol-acid reductoisomerase: ilvC.
Alternative to steps 2-3: (S)-2-Acetolactate => (R)-2,3-Dihydroxy-3-methylbutanoate. (R)-2,3-Dihydroxy-3-methylbutanoate + NADP+ <=> (S)-2-Acetolactate + NADPH + H+ (R04439, EC 1.1.1.86). Catalysed by ketol-acid reductoisomerase: ilvC.
(4) (R)-2,3-Dihydroxy-3-methylbutanoate <=> 3-Methyl-2-oxobutanoic acid. (R)-2,3-Dihydroxy-3-methylbutanoate <=> 3-Methyl-2-oxobutanoic acid + H2O (R04441, EC 4.2.1.9). Catalysed by dihydroxy-acid dehydratase: SMU_2128.
(5) 3-Methyl-2-oxobutanoic acid <=> L-Valine. L-Valine + 2-Oxoglutarate <=> 3-Methyl-2-oxobutanoic acid + L-Glutamate (R01214, EC 2.6.1.42). Catalysed by branched-chain amino acid aminotransferase: ilvE (SMU_1203).
(6) New starting compound: 2-Oxobutanoate <=> (S)-2-Aceto-2-hydroxybutanoate. Pyruvate + 2-Oxobutanoate <=> (S)-2-Aceto-2-hydroxybutanoate + CO2 (R08648, EC 2.2.1.6). Catalysed by acetolactate synthase I/II/III large subunit: alsS, ilvB; acetolactate synthase I/III small subunit: ilvH.
(7) (S)-2-Aceto-2-hydroxybutanoate <=> (R)-3-Hydroxy-3-methyl-2-oxopentanoate (R05069, EC 1.1.1.86). Catalysed by ketol-acid reductoisomerase: ilvC.
(8) (R)-3-Hydroxy-3-methyl-2-oxopentanoate <=> (R)-2,3-Dihydroxy-3-methylpentanoate. (R)-2,3-Dihydroxy-3-methylpentanoate + NADP+ <=> (R)-3-Hydroxy-3-methyl-2-oxopentanoate + NADPH + H+ (R05068, EC 1.1.1.86). Catalysed by ketol-acid reductoisomerase: ilvC.
(9) (R)-2,3-Dihydroxy-3-methylpentanoate <=> (S)-3-Methyl-2-oxopentanoic acid. (R)-2,3-Dihydroxy-3-methylpentanoate <=> (S)-3-Methyl-2-oxopentanoic acid + H2O (R05070, EC 4.2.1.9). Catalysed by dihydroxy-acid dehydratase: SMU_2128.
(10) (S)-3-Methyl-2-oxopentanoic acid <=> L-Isoleucine. L-Isoleucine + 2-Oxoglutarate <=> (S)-3-Methyl-2-oxopentanoic acid + L-Glutamate (R02199, EC 2.6.1.42). Catalysed by branched-chain amino acid aminotransferase: ilvE.

Histidine biosynthesis, PRPP => histidine (module M00026, complete in this genome):
(1) 5-Phospho-alpha-D-ribose 1-diphosphate <=> 1-(5-Phospho-D-ribosyl)-ATP. 1-(5-Phospho-D-ribosyl)-ATP + Diphosphate <=> ATP + 5-Phospho-alpha-D-ribose 1-diphosphate (R01071, EC 2.4.2.17). Catalysed by ATP phosphoribosyltransferase: hisG (SMU_1271); ATP phosphoribosyltransferase regulatory subunit: hisZ (SMU_1272).
(2) 1-(5-Phospho-D-ribosyl)-ATP <=> Phosphoribosyl-AMP. 1-(5-Phospho-D-ribosyl)-ATP + H2O <=> Phosphoribosyl-AMP + Diphosphate (R04035, EC 3.6.1.31). Catalysed by phosphoribosyl-ATP pyrophosphohydrolase: SMU_1261c.
(3) Phosphoribosyl-AMP <=> 5-(5-Phospho-D-ribosylaminoformimino)-1-(5-phosphoribosyl)-imidazole-4-carboxamide. Phosphoribosyl-AMP + H2O <=> 5-(5-Phospho-D-ribosylaminoformimino)-1-(5-phosphoribosyl)-imidazole-4-carboxamide (R04037, EC 3.5.4.19). Catalysed by phosphoribosyl-AMP cyclohydrolase: hisI (SMU_1263).
(4) 5-(5-Phospho-D-ribosylaminoformimino)-1-(5-phosphoribosyl)-imidazole-4-carboxamide <=> N-(5'-Phospho-D-1'-ribulosylformimino)-5-amino-1-(5''-phospho-D-ribosyl)-4-imidazolecarboxamide (R04640, EC 5.3.1.16). Catalysed by phosphoribosylformimino-5-aminoimidazole carboxamide ribotide isomerase: hisA (SMU_1265).
(5) N-(5'-Phospho-D-1'-ribulosylformimino)-5-amino-1-(5''-phospho-D-ribosyl)-4-imidazolecarboxamide <=> D-erythro-1-(Imidazol-4-yl)glycerol 3-phosphate. N-(5'-Phospho-D-1'-ribulosylformimino)-5-amino-1-(5''-phospho-D-ribosyl)-4-imidazolecarboxamide + L-Glutamine <=> D-erythro-1-(Imidazol-4-yl)glycerol 3-phosphate + 1-(5'-Phosphoribosyl)-5-amino-4-imidazolecarboxamide + L-Glutamate (R04558, EC 4.3.2.10). Catalysed by imidazole glycerol-phosphate synthase subunit HisF: hisF (SMU_1264); imidazole glycerol-phosphate synthase subunit HisH: hisH (SMU_1266).
(6) D-erythro-1-(Imidazol-4-yl)glycerol 3-phosphate <=> 3-(Imidazol-4-yl)-2-oxopropyl phosphate. D-erythro-1-(Imidazol-4-yl)glycerol 3-phosphate <=> 3-(Imidazol-4-yl)-2-oxopropyl phosphate + H2O (R03457, EC 4.2.1.19). Catalysed by imidazoleglycerol-phosphate dehydratase: hisB (SMU_1268).
(7) 3-(Imidazol-4-yl)-2-oxopropyl phosphate <=> L-Histidinol phosphate. L-Histidinol phosphate + 2-Oxoglutarate <=> 3-(Imidazol-4-yl)-2-oxopropyl phosphate + L-Glutamate (R03243, EC 2.6.1.9). Catalysed by histidinol-phosphate aminotransferase: hisC (SMU_1273).
(8) L-Histidinol phosphate <=> L-Histidinol. L-Histidinol phosphate + H2O <=> L-Histidinol + Orthophosphate (R03013, EC 3.1.3.15). Catalysed by histidinol-phosphatase (PHP family): SMU_1486c.
(9) L-Histidinol <=> L-Histidinal. L-Histidinol + NAD+ <=> L-Histidinal + NADH + H+ (R03012, EC 1.1.1.23). Catalysed by histidinol dehydrogenase: hisD (SMU_1270).
(10) L-Histidinal <=> L-Histidine. L-Histidinal + H2O + NAD+ <=> L-Histidine + NADH + H+ (R01163, EC 1.1.1.23). Catalysed by histidinol dehydrogenase: hisD.

Tryptophan biosynthesis, chorismate => tryptophan (module M00023, complete in this genome):
(1) Chorismate <=> Anthranilate. Chorismate + Ammonia <=> Anthranilate + Pyruvate + H2O (R00985, EC 4.1.3.27). Catalysed by anthranilate synthase component I: trpE (SMU_532); anthranilate synthase component II: trpG (SMU_533). Alternatively: Chorismate + L-Glutamine <=> Anthranilate + Pyruvate + L-Glutamate (R00986, EC 4.1.3.27). Catalysed by anthranilate synthase component I: trpE; anthranilate synthase component II: trpG.
(2) Anthranilate <=> N-(5-Phospho-D-ribosyl)anthranilate. N-(5-Phospho-D-ribosyl)anthranilate + Diphosphate <=> Anthranilate + 5-Phospho-alpha-D-ribose 1-diphosphate (R01073, EC 2.4.2.18). Catalysed by anthranilate phosphoribosyltransferase: trpD (SMU_534).
(3) N-(5-Phospho-D-ribosyl)anthranilate <=> 1-(2-Carboxyphenylamino)-1-deoxy-D-ribulose 5-phosphate (R03509, EC 5.3.1.24). Catalysed by phosphoribosylanthranilate isomerase: trpF (SMU_536).
(4) 1-(2-Carboxyphenylamino)-1-deoxy-D-ribulose 5-phosphate <=> Indoleglycerol phosphate. 1-(2-Carboxyphenylamino)-1-deoxy-D-ribulose 5-phosphate <=> Indoleglycerol phosphate + CO2 + H2O (R03508, EC 4.1.1.48). Catalysed by indole-3-glycerol phosphate synthase: trpC (SMU_535).
(5) Indoleglycerol phosphate <=> L-Tryptophan. L-Serine + Indoleglycerol phosphate <=> L-Tryptophan + D-Glyceraldehyde 3-phosphate + H2O (R02722, EC 4.2.1.20). Catalysed by tryptophan synthase alpha chain: trpA (SMU_538); tryptophan synthase beta chain: trpB (SMU_537).

Threonine biosynthesis, aspartate => homoserine => threonine (module M00018, complete in this genome):
(1) L-Aspartate <=> 4-Phospho-L-aspartate. ATP + L-Aspartate <=> ADP + 4-Phospho-L-aspartate (R00480, EC 2.7.2.4). Catalysed by aspartate kinase: akh (SMU_1748).
(2) 4-Phospho-L-aspartate <=> L-Aspartate 4-semialdehyde. L-Aspartate 4-semialdehyde + Orthophosphate + NADP+ <=> 4-Phospho-L-aspartate + NADPH + H+ (R02291, EC 1.2.1.11). Catalysed by aspartate-semialdehyde dehydrogenase: asd (SMU_989).
(3) L-Aspartate 4-semialdehyde <=> L-Homoserine. L-Homoserine + NAD+ <=> L-Aspartate 4-semialdehyde + NADH + H+ (R01773, EC 1.1.1.3). Catalysed by homoserine dehydrogenase: SMU_965. Alternatively: L-Homoserine + NADP+ <=> L-Aspartate 4-semialdehyde + NADPH + H+ (R01775, EC 1.1.1.3). Catalysed by homoserine dehydrogenase: SMU_965.
(4) L-Homoserine <=> O-Phospho-L-homoserine. ATP + L-Homoserine <=> ADP + O-Phospho-L-homoserine (R01771, EC 2.7.1.39). Catalysed by homoserine kinase: SMU_966.
(5) O-Phospho-L-homoserine <=> L-Threonine. O-Phospho-L-homoserine + H2O <=> L-Threonine + Orthophosphate (R01466, EC 4.2.3.1). Catalysed by threonine synthase: thrC (SMU_70).

Leucine biosynthesis, 2-oxoisovalerate => 2-oxoisocaproate (module M00432, complete in this genome):
(1) 3-Methyl-2-oxobutanoic acid + Acetyl-CoA <=> alpha-Isopropylmalate. alpha-Isopropylmalate + CoA <=> Acetyl-CoA + 3-Methyl-2-oxobutanoic acid + H2O (R01213, EC 2.3.3.13). Catalysed by 2-isopropylmalate synthase: leuA (SMU_1384).
(2) alpha-Isopropylmalate <=> (2R,3S)-3-Isopropylmalate. alpha-Isopropylmalate <=> 2-Isopropylmaleate + H2O (R03968, EC 4.2.1.33). Catalysed by 3-isopropylmalate/(R)-2-methylmalate dehydratase large subunit: leuC (SMU_1382); 3-isopropylmalate/(R)-2-methylmalate dehydratase small subunit: leuD (SMU_1381). Then: (2R,3S)-3-Isopropylmalate <=> 2-Isopropylmaleate + H2O (R04001, EC 4.2.1.33). Catalysed by 3-isopropylmalate/(R)-2-methylmalate dehydratase large subunit: leuC; 3-isopropylmalate/(R)-2-methylmalate dehydratase small subunit: leuD.
(3) (2R,3S)-3-Isopropylmalate => 4-Methyl-2-oxopentanoate. (2R,3S)-3-Isopropylmalate + NAD+ <=> (2S)-2-Isopropyl-3-oxosuccinate + NADH + H+ (R04426, EC 1.1.1.85). Catalysed by 3-isopropylmalate dehydrogenase: leuB (SMU_1383). Then: 4-Methyl-2-oxopentanoate + CO2 <=> (2S)-2-Isopropyl-3-oxosuccinate (R01652). Non-enzymatic.

dTDP-L-Rha biosynthesis, Glc-1P => dTDP-L-Rha (module M00793, complete in this genome):
(1) D-Glucose 1-phosphate <=> dTDP-glucose. dTTP + D-Glucose 1-phosphate <=> Diphosphate + dTDP-glucose (R02328, EC 2.7.7.24). Catalysed by glucose-1-phosphate thymidylyltransferase: rmlA (SMU_1461).
(2) dTDP-glucose <=> dTDP-4-oxo-6-deoxy-D-glucose. dTDP-glucose <=> dTDP-4-oxo-6-deoxy-D-glucose + H2O (R06513, EC 4.2.1.46). Catalysed by dTDP-glucose 4,6-dehydratase: rmlB (SMU_1457).
(3) dTDP-4-oxo-6-deoxy-D-glucose <=> dTDP-4-dehydro-beta-L-rhamnose (R06514, EC 5.1.3.13). Catalysed by dTDP-4-dehydrorhamnose 3,5-epimerase: rmlC (SMU_1460).
(4) dTDP-4-dehydro-beta-L-rhamnose <=> dTDP-L-rhamnose. dTDP-L-rhamnose + NADP+ <=> dTDP-4-dehydro-beta-L-rhamnose + NADPH + H+ (R02777, EC 1.1.1.133). Catalysed by dTDP-4-dehydrorhamnose reductase: SMU_824.

C10-C20 isoprenoid biosynthesis, bacteria (module M00364, complete in this genome):
(1) Dimethylallyl diphosphate + Isopentenyl diphosphate <=> Geranyl diphosphate. Dimethylallyl diphosphate + Isopentenyl diphosphate <=> Diphosphate + Geranyl diphosphate (R01658, EC 2.5.1.1). Catalysed by geranylgeranyl diphosphate synthase, type II: SMU_582.
(2) Geranyl diphosphate + Isopentenyl diphosphate <=> trans,trans-Farnesyl diphosphate. Geranyl diphosphate + Isopentenyl diphosphate <=> Diphosphate + trans,trans-Farnesyl diphosphate (R02003, EC 2.5.1.10). Catalysed by geranylgeranyl diphosphate synthase, type II: SMU_582.
(3) trans,trans-Farnesyl diphosphate + Isopentenyl diphosphate <=> Geranylgeranyl diphosphate. trans,trans-Farnesyl diphosphate + Isopentenyl diphosphate <=> Diphosphate + Geranylgeranyl diphosphate (R02061, EC 2.5.1.29). Catalysed by geranylgeranyl diphosphate synthase, type II: SMU_582.

Cysteine biosynthesis, serine => cysteine (module M00021, complete in this genome):
(1) L-Serine <=> O-Acetyl-L-serine. L-Serine + Acetyl-CoA <=> O-Acetyl-L-serine + CoA (R00586, EC 2.3.1.30). Catalysed by serine O-acetyltransferase: cysE (SMU_157).
(2) O-Acetyl-L-serine + Hydrogen sulfide <=> L-Cysteine. O-Acetyl-L-serine + Hydrogen sulfide <=> L-Cysteine + Acetate (R00897, EC 2.5.1.47). Catalysed by cysteine synthase: cysK (SMU_496).

Lysine biosynthesis, DAP aminotransferase pathway, aspartate => lysine (module M00527, partly present):
(1) L-Aspartate <=> 4-Phospho-L-aspartate. Reaction R00480 (akh), as in step 1 of module M00018.
(2) 4-Phospho-L-aspartate <=> L-Aspartate 4-semialdehyde. Reaction R02291 (asd), as in step 2 of module M00018.
(3) L-Aspartate 4-semialdehyde <=> (2S,4S)-4-Hydroxy-2,3,4,5-tetrahydrodipicolinate. L-Aspartate 4-semialdehyde + Pyruvate <=> (2S,4S)-4-Hydroxy-2,3,4,5-tetrahydrodipicolinate + H2O (R10147, EC 4.3.3.7). Catalysed by 4-hydroxy-tetrahydrodipicolinate synthase: dapA (SMU_990).
(4) (2S,4S)-4-Hydroxy-2,3,4,5-tetrahydrodipicolinate <=> 2,3,4,5-Tetrahydrodipicolinate. 2,3,4,5-Tetrahydrodipicolinate + NAD+ + H2O <=> (2S,4S)-4-Hydroxy-2,3,4,5-tetrahydrodipicolinate + NADH + H+ (R04198, EC 1.17.1.8). Catalysed by 4-hydroxy-tetrahydrodipicolinate reductase: dapB (SMU_900). Alternatively: 2,3,4,5-Tetrahydrodipicolinate + NADP+ + H2O <=> (2S,4S)-4-Hydroxy-2,3,4,5-tetrahydrodipicolinate + NADPH + H+ (R04199, EC 1.17.1.8). Catalysed by 4-hydroxy-tetrahydrodipicolinate reductase: dapB.
(5) 2,3,4,5-Tetrahydrodipicolinate <=> LL-2,6-Diaminoheptanedioate. Reaction R07613. No gene is listed for this step.
(6) LL-2,6-Diaminoheptanedioate <=> meso-2,6-Diaminoheptanedioate. Reaction R02735. No gene is listed for this step.
(7) meso-2,6-Diaminoheptanedioate <=> L-Lysine. meso-2,6-Diaminoheptanedioate <=> L-Lysine + CO2 (R00451, EC 4.1.1.20). Catalysed by diaminopimelate decarboxylase: SMU_1721c.

Shikimate pathway, phosphoenolpyruvate + erythrose-4P => chorismate (module M00022, partly present):
(1) Phosphoenolpyruvate + D-Erythrose 4-phosphate <=> 2-Dehydro-3-deoxy-D-arabino-heptonate 7-phosphate. Phosphoenolpyruvate + D-Erythrose 4-phosphate + H2O <=> 2-Dehydro-3-deoxy-D-arabino-heptonate 7-phosphate + Orthophosphate (R01826, EC 2.5.1.54). Catalysed by 3-deoxy-7-phosphoheptulonate synthase: aroG (SMU_1836), aroH (SMU_1837).
(2) 2-Dehydro-3-deoxy-D-arabino-heptonate 7-phosphate <=> 3-Dehydroquinate. 2-Dehydro-3-deoxy-D-arabino-heptonate 7-phosphate <=> 3-Dehydroquinate + Orthophosphate (R03083, EC 4.2.3.4). Catalysed by 3-dehydroquinate synthase: aroB (SMU_779).
(3) 3-Dehydroquinate <=> 3-Dehydroshikimate. 3-Dehydroquinate <=> 3-Dehydroshikimate + H2O (R03084, EC 4.2.1.10). Catalysed by 3-dehydroquinate dehydratase I: aroD (SMU_777).
(4) 3-Dehydroshikimate <=> Shikimate. Reaction R02413. No gene is listed for this step.
(5) Shikimate <=> Shikimate 3-phosphate. ATP + Shikimate <=> ADP + Shikimate 3-phosphate (R02412, EC 2.7.1.71). Catalysed by shikimate kinase: aroK (SMU_785).
(6) Shikimate 3-phosphate <=> 5-O-(1-Carboxyvinyl)-3-phosphoshikimate. Phosphoenolpyruvate + Shikimate 3-phosphate <=> Orthophosphate + 5-O-(1-Carboxyvinyl)-3-phosphoshikimate (R03460, EC 2.5.1.19). Catalysed by 3-phosphoshikimate 1-carboxyvinyltransferase: aroA (SMU_784).
(7) 5-O-(1-Carboxyvinyl)-3-phosphoshikimate <=> Chorismate. 5-O-(1-Carboxyvinyl)-3-phosphoshikimate <=> Chorismate + Orthophosphate (R01714, EC 4.2.3.5). Catalysed by chorismate synthase: aroC (SMU_780).

C5 isoprenoid biosynthesis, mevalonate pathway (module M00095, partly present):
(1) Acetyl-CoA <=> Acetoacetyl-CoA. Reaction R00238. No gene is listed for this step.
(2) Acetoacetyl-CoA + Acetyl-CoA <=> (S)-3-Hydroxy-3-methylglutaryl-CoA. (S)-3-Hydroxy-3-methylglutaryl-CoA + CoA <=> Acetyl-CoA + H2O + Acetoacetyl-CoA (R01978, EC 2.3.3.10). Catalysed by hydroxymethylglutaryl-CoA synthase: SMU_943c.
(3) (S)-3-Hydroxy-3-methylglutaryl-CoA <=> (R)-Mevalonate. Reaction R02082. No gene is listed for this step.
(4) (R)-Mevalonate <=> (R)-5-Phosphomevalonate. ATP + (R)-Mevalonate <=> ADP + (R)-5-Phosphomevalonate (R02245, EC 2.7.1.36). Catalysed by mevalonate kinase: SMU_181.
(5) (R)-5-Phosphomevalonate <=> (R)-5-Diphosphomevalonate. ATP + (R)-5-Phosphomevalonate <=> ADP + (R)-5-Diphosphomevalonate (R03245, EC 2.7.4.2). Catalysed by phosphomevalonate kinase: SMU_938.
(6) (R)-5-Diphosphomevalonate <=> Isopentenyl diphosphate. ATP + (R)-5-Diphosphomevalonate <=> ADP + Orthophosphate + Isopentenyl diphosphate + CO2 (R01121, EC 4.1.1.33). Catalysed by diphosphomevalonate decarboxylase: SMU_937.
(7) Isopentenyl diphosphate <=> Dimethylallyl diphosphate (R01123, EC 5.3.3.2). Catalysed by isopentenyl-diphosphate Delta-isomerase: SMU_939.

Ornithine-ammonia cycle (module M00978, partly present):
(1) Ammonia <=> L-Glutamine. ATP + L-Glutamate + Ammonia <=> ADP + Orthophosphate + L-Glutamine (R00253, EC 6.3.1.2). Catalysed by glutamine synthetase: glnA (SMU_364).
(2) L-Glutamine <=> Carbamoyl phosphate. 2 ATP + L-Glutamine + HCO3- + H2O <=> 2 ADP + Orthophosphate + L-Glutamate + Carbamoyl phosphate (R00575, EC 6.3.5.5). Catalysed by carbamoyl-phosphate synthase large subunit: pyrAB (SMU_860); carbamoyl-phosphate synthase small subunit: pyrA (SMU_859).
(3) Carbamoyl phosphate <=> L-Citrulline. Carbamoyl phosphate + L-Ornithine <=> Orthophosphate + L-Citrulline (R01398, EC 2.1.3.3). Catalysed by ornithine carbamoyltransferase: SMU_563.
(4) L-Citrulline <=> N-(L-Arginino)succinate. ATP + L-Citrulline + L-Aspartate <=> AMP + Diphosphate + N-(L-Arginino)succinate (R01954, EC 6.3.4.5). Catalysed by argininosuccinate synthase: SMU_334.
(5) N-(L-Arginino)succinate <=> L-Arginine. N-(L-Arginino)succinate <=> Fumarate + L-Arginine (R01086, EC 4.3.2.1). Catalysed by argininosuccinate lyase: SMU_335.
(6) L-Arginine <=> CO2 + Ammonia. Reaction R13308. No gene is listed for this step.

Phenylalanine biosynthesis, chorismate => phenylpyruvate => phenylalanine (module M00024, partly present):
(1) Chorismate <=> Prephenate (R01715, EC 5.4.99.5). Catalysed by chorismate mutase: SMU_1291c.
(2) Prephenate <=> Phenylpyruvate. Prephenate <=> Phenylpyruvate + H2O + CO2 (R01373, EC 4.2.1.51). Catalysed by prephenate dehydratase: pheA (SMU_786).
(3) Phenylpyruvate <=> L-Phenylalanine. L-Phenylalanine + 2-Oxoglutarate <=> Phenylpyruvate + L-Glutamate (R00694, EC 2.6.1.9). Catalysed by histidinol-phosphate aminotransferase: hisC.

Trehalose biosynthesis, D-glucose-1P => trehalose (module M00565, partly present):
(1) D-Glucose 1-phosphate <=> ADP-glucose. ATP + D-Glucose 1-phosphate <=> Diphosphate + ADP-glucose (R00948, EC 2.7.7.27). Catalysed by glucose-1-phosphate adenylyltransferase: glgD (SMU_1537), glgC (SMU_1538).
(2) ADP-glucose <=> Amylose. ADP-glucose + Amylose <=> ADP + Amylose (R02421, EC 2.4.1.21). Catalysed by starch synthase: glgA (SMU_1536).
(3) Amylose <=> Starch (R02110, EC 2.4.1.18). Catalysed by 1,4-alpha-glucan branching enzyme: glgB (SMU_1539).
(4) Starch <=> Maltodextrin. Reaction R11261. No gene is listed for this step.
(5) Maltodextrin <=> 1-alpha-D-[(1->4)-alpha-D-Glucosyl](n-1)-alpha-D-glucopyranoside. Reaction R01824. No gene is listed for this step.
(6) 1-alpha-D-[(1->4)-alpha-D-Glucosyl](n-1)-alpha-D-glucopyranoside <=> alpha,alpha-Trehalose. Reaction R11256. No gene is listed for this step.

Further reactions:
(S)-3-Hydroxy-3-methylglutaryl-CoA <=> (R)-Mevalonate. (R)-Mevalonate + CoA + 2 NAD+ <=> (S)-3-Hydroxy-3-methylglutaryl-CoA + 2 NADH + 2 H+ (R02081, EC 1.1.1.88). Catalysed by hydroxymethylglutaryl-CoA reductase: mvaA (SMU_942).
Protoporphyrin <=> Heme. Protoporphyrin + Fe2+ <=> Heme + 2 H+ (R00310, EC 4.98.1.1). Catalysed by protoporphyrin/coproporphyrin ferrochelatase: hemZ (SMU_2063).
2-Phosphoglycolate <=> Glycolate. 2-Phosphoglycolate + H2O <=> Glycolate + Orthophosphate (R01334, EC 3.1.3.18). Catalysed by phosphoglycolate phosphatase: SMU_1254.
Glycine <=> L-Serine. 5,10-Methylenetetrahydrofolate + Glycine + H2O <=> Tetrahydrofolate + L-Serine (R00945, EC 2.1.2.1). Catalysed by glycine hydroxymethyltransferase: glyA (SMU_1082).
Glycine <=> Ammonia. Glycine + Tetrahydrofolate + NAD+ <=> 5,10-Methylenetetrahydrofolate + Ammonia + CO2 + NADH + H+ (R01221, EC 1.4.1.27). Catalysed by dihydrolipoyl dehydrogenase: adhD (SMU_130), pdhD (SMU_1424).
5-Amino-6-(5'-phospho-D-ribitylamino)uracil <=> 5-Amino-6-(1-D-ribitylamino)uracil. 5-Amino-6-(5'-phospho-D-ribitylamino)uracil + H2O <=> 5-Amino-6-(1-D-ribitylamino)uracil + Orthophosphate (R07280, EC 3.1.3.104). Catalysed by 5-amino-6-(5-phospho-D-ribitylamino)uracil phosphatase: SMU_406c.
Riboflavin <=> FMN. ATP + Riboflavin <=> ADP + FMN (R00549, EC 2.7.1.26). Catalysed by riboflavin kinase / FMN adenylyltransferase: SMU_1143c.
FMN <=> FAD. ATP + FMN <=> Diphosphate + FAD (R00161, EC 2.7.7.2). Catalysed by riboflavin kinase / FMN adenylyltransferase: SMU_1143c.
D-Fructose 6-phosphate <=> D-Mannose 6-phosphate. D-Mannose 6-phosphate <=> D-Fructose 6-phosphate (R00772, EC 5.3.1.8). Catalysed by mannose-6-phosphate isomerase: manA (SMU_1839).
4-(Cytidine 5'-diphospho)-2-C-methyl-D-erythritol <=> 2-Phospho-4-(cytidine 5'-diphospho)-2-C-methyl-D-erythritol. 4-(Cytidine 5'-diphospho)-2-C-methyl-D-erythritol + ATP <=> 2-Phospho-4-(cytidine 5'-diphospho)-2-C-methyl-D-erythritol + ADP (R05634, EC 2.7.1.148). Catalysed by 4-diphosphocytidyl-2-C-methyl-D-erythritol kinase: ipk (SMU_1996).
Anthraniloyl-CoA <=> 2-Methylquinolin-4-ol. Anthraniloyl-CoA + 2 Malonyl-CoA <=> 2-Methylquinolin-4-ol + 3 CO2 + 3 CoA (R12049, EC 2.3.1.-). Catalysed by acyl carrier protein: acp (SMU_1743), acpP (SMU_27).
Indoleglycerol phosphate <=> Indole. Indoleglycerol phosphate <=> Indole + D-Glyceraldehyde 3-phosphate (R02340, EC 4.2.1.20). Catalysed by tryptophan synthase alpha chain: trpA; tryptophan synthase beta chain: trpB.
L-Methionine <=> S-Adenosyl-L-methionine. Orthophosphate + Diphosphate + S-Adenosyl-L-methionine <=> ATP + L-Methionine + H2O (R00177, EC 2.5.1.6). Catalysed by S-adenosylmethionine synthetase: metK (SMU_1573).
Acetyl-CoA + Oxaloacetate <=> Citrate. Citrate + CoA <=> Acetyl-CoA + H2O + Oxaloacetate (R00351, EC 2.3.3.1, 2.3.3.5). Catalysed by citrate synthase: citZ (SMU_671).
Citrate <=> cis-Aconitate. Citrate <=> cis-Aconitate + H2O (R01325, EC 4.2.1.3). Catalysed by aconitate hydratase: citB (SMU_670).
cis-Aconitate <=> Isocitrate. Isocitrate <=> cis-Aconitate + H2O (R01900, EC 4.2.1.3). Catalysed by aconitate hydratase: citB.
L-Arogenate <=> L-Phenylalanine. L-Arogenate <=> L-Phenylalanine + H2O + CO2 (R00691, EC 4.2.1.51). Catalysed by prephenate dehydratase: pheA.
L-Glutamate + L-Cysteine => gamma-L-Glutamyl-L-cysteine. ATP + L-Glutamate + L-Cysteine <=> ADP + Orthophosphate + gamma-L-Glutamyl-L-cysteine (R00894, EC 6.3.2.2). Catalysed by glutamate---cysteine ligase: SMU_267c.
trans,trans-Farnesyl diphosphate <=> di-trans,poly-cis-Undecaprenyl diphosphate. trans,trans-Farnesyl diphosphate + 8 Isopentenyl diphosphate <=> di-trans,poly-cis-Undecaprenyl diphosphate + 8 Diphosphate (R06447, EC 2.5.1.31). Catalysed by undecaprenyl diphosphate synthase: uppS (SMU_1786).
Acyl-carrier protein + Malonyl-CoA <=> Malonyl-[acyl-carrier protein]. Malonyl-CoA + Acyl-carrier protein <=> CoA + Malonyl-[acyl-carrier protein] (R01626, EC 2.3.1.39). Catalysed by [acyl-carrier-protein] S-malonyltransferase: fabD (SMU_1741).
Acetyl-CoA <=> Malonyl-CoA. ATP + Acetyl-CoA + HCO3- <=> ADP + Orthophosphate + Malonyl-CoA (R00742, EC 6.4.1.2). Catalysed by acetyl-CoA carboxylase, biotin carboxylase subunit: accC (SMU_1736); acetyl-CoA carboxylase carboxyl transferase subunit alpha: accA (SMU_1734); acetyl-CoA carboxylase carboxyl transferase subunit beta: accD (SMU_1735); acetyl-CoA carboxylase biotin carboxyl carrier protein: bccP (SMU_1738).
Malonyl-CoA <=> Dodecanoyl-[acyl-carrier protein]. Malonyl-CoA + Acetyl-CoA <=> Dodecanoyl-[acyl-carrier protein] (R11671). Catalysed by 3-oxoacyl-[acyl-carrier protein] reductase: fabG (SMU_1740); [acyl-carrier-protein] S-malonyltransferase: fabD.
Oxaloacetate <=> Phosphoenolpyruvate. ATP + Oxaloacetate <=> ADP + Phosphoenolpyruvate + CO2 (R00341, EC 4.1.1.49). Catalysed by phosphoenolpyruvate carboxykinase (ATP): pckA (SMU_1389).
Pyruvate <=> Phosphoenolpyruvate. ATP + Pyruvate <=> ADP + Phosphoenolpyruvate (R00200, EC 2.7.1.40). Catalysed by pyruvate kinase: pykF (SMU_1190).
